SRR9220259.asm1 (Gibbons-Lab/2021_microbiome_course_data): Riboflavin metabolism
Organism: an organism or community that the file does not name
3 reactions and 7 genes.
The model file names no subsystems; reactions are grouped by the subsystem or pathway that their identifiers have in BiGG, VMH, KEGG or MetaCyc, so a group may be only a fragment of its pathway.

reaction | equation | compartment | EC | gene rule | PMID
Acid phosphatase (FMN) | FMN C17H19N4O9P + H2O -> Phosphate + Riboflavin C17H20N4O6 | cytosol | 3.1.3.102, 3.1.3.2 | k141_190_33 or k141_210_15 or k141_43_91 or k141_78_46 | -
GTP cyclohydrolase II | GTP + 3 H2O -> 2 5 Diamino 6 hydroxy 4 5 phosphoribosylamino pyrimidine + Formate + 2 H+ + Diphosphate | cytosol | - | k141_216_23 or k141_52_32 | -
Diaminohydroxyphosphoribosylaminopyrimidine deaminase | 2 5 Diamino 6 hydroxy 4 5 phosphoribosylamino pyrimidine + H2O + H+ -> 5-Amino-6-(5'-phosphoribosylamino)uracil + Ammonium | cytosol | - | k141_249_33 | -